One subsystem of C_reinhardtii_iCre1355_auto (ankueken/network_reduction_by_balanced_complexes), a genome-scale metabolic model of an organism or community that the file does not name: 11 reactions.
The model file names no subsystems; reactions are grouped by the subsystem or pathway that their identifiers have in BiGG, VMH, KEGG or MetaCyc, so a group may be only a fragment of its pathway.

1. Sedoheptulose-bisphosphatase, EC 3.1.3.11, 3.1.3.37
   H2O + Sedoheptulose 1,7-bisphosphate => Phosphate + Sedoheptulose 7-phosphate  (chloroplast)

2. Transaldolase, EC 2.2.1.2
   Glyceraldehyde 3-phosphate + Sedoheptulose 7-phosphate => D-Erythrose 4-phosphate + Beta-D-Fructose 6-phosphate  (chloroplast)

3. Transaldolase, EC 2.2.1.2
   D-Erythrose 4-phosphate + Beta-D-Fructose 6-phosphate => Glyceraldehyde 3-phosphate + Sedoheptulose 7-phosphate  (chloroplast)

4. Glucose 6-phosphate dehydrogenase (g6p-B), EC 1.1.1.363, 1.1.1.49
   Beta D glucose 6 phosphate C6H11O9P + Nicotinamide adenine dinucleotide phosphate => 6-phospho-D-glucono-1,5-lactone + H+ + Nicotinamide adenine dinucleotide phosphate - reduced  (chloroplast)

5. 6-phosphogluconolactonase, EC 3.1.1.31
   6-phospho-D-glucono-1,5-lactone + H2O => 6-Phospho-D-gluconate + H+  (chloroplast)

6. 6-phosphogluconate dehydrogenase, EC 1.1.1.351, 1.1.1.44
   6-Phospho-D-gluconate + Nicotinamide adenine dinucleotide phosphate => CO2 + Nicotinamide adenine dinucleotide phosphate - reduced + D-Ribulose 5-phosphate  (chloroplast)

7. Glucose 6 phosphate isomerase, EC 5.1.3.15, 5.3.1.9
   Alpha-D-glucose 6 phosphate => Beta D glucose 6 phosphate C6H11O9P  (cytosol)

8. Glucose 6 phosphate isomerase, EC 5.1.3.15, 5.3.1.9
   Beta D glucose 6 phosphate C6H11O9P => Alpha-D-glucose 6 phosphate  (cytosol)

9. Glucose-6-phosphate-1-dehydrogenase (g6p-A), EC 1.1.1.49
   Alpha-D-glucose 6 phosphate + Nicotinamide adenine dinucleotide phosphate => 6-phospho-D-glucono-1,5-lactone + H+ + Nicotinamide adenine dinucleotide phosphate - reduced  (cytosol)

10. Ribose-phosphate diphosphokinase, chloroplast, EC 2.7.6.1
   ATP C10H12N5O13P3 + Alpha-D-Ribose 5-phosphate => AMP C10H12N5O7P + H+ + 5-Phospho-alpha-D-ribose 1-diphosphate  (chloroplast)

11. Ribose-phosphate diphosphokinase, chloroplast, EC 2.7.6.1
   AMP C10H12N5O7P + H+ + 5-Phospho-alpha-D-ribose 1-diphosphate => ATP C10H12N5O13P3 + Alpha-D-Ribose 5-phosphate  (chloroplast)

Subsystem: Pentose phosphate pathway